Isoquinoline alkaloid biosynthesis in Bradyrhizobium sp. (strain ORS278)
Subsystem of Path2Models BMID000000141007, a genome-scale metabolic model of Bradyrhizobium sp. (strain ORS278). It holds 3 reactions and 9 genes.
The model assigns no subsystems; reactions are grouped by the KEGG pathway of their KEGG reaction, so a group may be only a fragment of its pathway. Arrows are two-way because the pipeline did not curate directions.

- H2O + dopamine + dioxygen <=> 3,4-dihydroxyphenylacetaldehyde + NH4(+) + hydrogen peroxide in the intracellular. 4-(2-Aminoethyl)-1,2-benzenediol:oxygen oxidoreductase(deaminating)(flavin-containing) (EC 1.4.3.21, 1.4.3.4, 1.4.3.6, 1.4.9.2), encoded by BRADO0266 or BRADO1842 or BRADO2376 or BRADO6525.
- H(+) + H2O + dioxygen + L-tyrosine zwitterion <=> H(+) + NH4(+) + 3-(4-hydroxyphenyl)pyruvate + hydrogen peroxide in the intracellular. L-Tyrosine:oxygen oxidoreductase (deaminating) (EC 1.4.3.2), encoded by BRADO0818 or BRADO3492 or BRADO4744 or BRADO5973 or BRADO6463.
- 2-oxoglutarate + L-tyrosine zwitterion <=> 3-(4-hydroxyphenyl)pyruvate + L-glutamate in the intracellular. L-tyrosine:2-oxoglutarate aminotransferase (EC 2.6.1.1, 2.6.1.5, 2.6.1.57, 2.6.1.9), encoded by BRADO5973 or BRADO0818 or BRADO4744 or BRADO6463 or BRADO3492.